Cardiolipin Biosynthesis CL(i-12:0/i-13:0/a-21:0/i-22:0) (SMP0051474, PW052382)

Organism: Homo sapiens
Category: Disease

Summary:
Cardiolipin (CL) is an important component of the inner mitochondrial membrane where it constitutes about 20% of the total lipid composition. It is essential for the optimal function of numerous enzymes that are involved in mitochondrial energy metabolism. (Wikipedia) Cardiolipin biosynthesis occurs mainly in the mitochondria, but there also exists an alternative synthesis route for CDP-diacylglycerol that takes place in the endoplasmic reticulum. This second route may supplement this pathway. All membrane-localized enzymes are coloured dark green in the image. First, dihydroxyacetone phosphate (or glycerone phosphate) from glycolysis is used by the cytosolic enzyme glycerol-3-phosphate dehydrogenase [NAD(+)] to synthesize sn-glycerol 3-phosphate. Second, the mitochondrial outer membrane enzyme glycerol-3-phosphate acyltransferase esterifies an acyl-group to the sn-1 position of sn-glycerol 3-phosphate to form 1-acyl-sn-glycerol 3-phosphate (lysophosphatidic acid or LPA). Third, the enzyme 1-acyl-sn-glycerol-3-phosphate acyltransferase converts LPA into phosphatidic acid (PA or 1,2-diacyl-sn-glycerol 3-phosphate) by esterifying an acyl-group to the sn-2 position of the glycerol backbone. PA is then transferred to the inner mitochondrial membrane to continue cardiolipin synthesis. Fourth, magnesium-dependent phosphatidate cytidylyltransferase catalyzes the conversion of PA into CDP-diacylglycerol. Fifth, CDP-diacylglycerol--glycerol-3-phosphate 3-phosphatidyltransferase synthesizes phosphatidylglycerophosphate (PGP). Sixth, phosphatidylglycerophosphatase and protein-tyrosine phosphatase dephosphorylates PGP to form phosphatidylglycerol (PG). Last, cardiolipin synthase catalyzes the synthesis of cardiolipin by transferring a phosphatidyl group from a second CDP-diacylglycerol to PG. It requires a divalent metal cation cofactor. Newly synthesized cardiolipins undergo remodeling, a process carried out by the enzyme tafazzin. A mutated tafazzin gene disrupts this post-synthetic remodeling and causes Barth syndrome (BTHS), an X-linked human disease (PMID: 16973164). BTHS patients seem to lack acyl specificity and consequently, many potential cardiolipin species can exist (PMID: 16226238).

Reactions and transport:
1. NADH + Dihydroxyacetone phosphate + Hydrogen Ion => NAD + Glycerol 3-phosphate; catalyst: Glycerol-3-phosphate dehydrogenase [NAD(+)], cytoplasmic (GPD1)
2. Isododecanoyl-CoA + Glycerol 3-phosphate => Coenzyme A + LPA(i-12:0/0:0); catalyst: Glycerol-3-phosphate acyltransferase 1, mitochondrial (GPAM)
3. LPA(i-12:0/0:0) + Isotridecanoyl-CoA => PA(i-12:0/i-13:0) + Coenzyme A; catalyst: 1-acyl-sn-glycerol-3-phosphate acyltransferase epsilon (AGPAT5)
4. PA(i-12:0/i-13:0) + Cytidine triphosphate => Pyrophosphate + CDP-DG(i-12:0/i-13:0); catalyst: Phosphatidate cytidylyltransferase 2 (CDS2); EC 2.7.7.41
5. CDP-DG(i-12:0/i-13:0) + Glycerol 3-phosphate => Cytidine monophosphate + PGP(i-12:0/i-13:0); catalyst: CDP-diacylglycerol--glycerol-3-phosphate 3-phosphatidyltransferase, mitochondrial (PGS1); EC 2.7.8.5
6. Water + PGP(i-12:0/i-13:0) => PG(i-12:0/i-13:0) + Phosphate; catalyst: Phosphatidylglycerophosphatase and protein-tyrosine phosphatase 1 (PTPMT1)
7. CDP-DG(a-21:0/i-22:0) + PG(i-12:0/i-13:0) => Cytidine monophosphate + CL(i-12:0/i-13:0/a-21:0/i-22:0); catalyst: Cardiolipin synthase (CRLS1)

Linked pathways:
Glycolysis via Dihydroxyacetone phosphate

Proteins:
Phosphatidate cytidylyltransferase 2 (CDS2, O95674); Cardiolipin synthase (CRLS1, Q9UJA2); CDP-diacylglycerol--glycerol-3-phosphate 3-phosphatidyltransferase, mitochondrial (PGS1, Q32NB8); Glycerol-3-phosphate acyltransferase 1, mitochondrial (GPAM, Q9HCL2); Glycerol-3-phosphate dehydrogenase [NAD(+)], cytoplasmic (GPD1, P21695); Phosphatidylglycerophosphatase and protein-tyrosine phosphatase 1 (PTPMT1, Q8WUK0); 1-acyl-sn-glycerol-3-phosphate acyltransferase epsilon (AGPAT5, Q9NUQ2)

Metabolites:
CDP-DG(a-21:0/i-22:0); CDP-DG(i-12:0/i-13:0); CL(i-12:0/i-13:0/a-21:0/i-22:0); Coenzyme A; Cytidine monophosphate; Cytidine triphosphate; Dihydroxyacetone phosphate; Glycerol 3-phosphate; Hydrogen Ion; Isododecanoyl-CoA; Isotridecanoyl-CoA; LPA(i-12:0/0:0); NAD; NADH; PA(i-12:0/i-13:0); PG(i-12:0/i-13:0); PGP(i-12:0/i-13:0); Phosphate; Pyrophosphate; Water

References:
PMID 16678169, PMID 21173190, PMID 22409430, PMID 18238778, PMID 16460752, PMID 24549054, PMID 7772607, PMID 14702039, PMID 17974005